# Oxidative phosphorylation - Paraburkholderia sp. PGU19
KEGG pathway papg00190
Organism: Paraburkholderia sp. PGU19 (Prokaryotes > Bacteria > Betaproteobacteria > Burkholderiales)
Genes are placed on KEGG's reference pathway by orthology. The organism may not use every step.
Only part of this genome's gene assignments is listed here.
Class: Metabolism > Energy metabolism

[Reactions]
Succinate + Quinone => Fumarate + Hydroquinone. Quinone + Succinate <=> Hydroquinone + Fumarate (R02164, EC 1.3.5.1). Catalysed by succinate dehydrogenase iron-sulfur subunit: sdhB-1_1 (PPGU19_056060), sdhB-1_2 (PPGU19_076480).
Ubiquinone + NADH + H+ => Ubiquinol + NAD+. Ubiquinone + NADH + H+ + 4 H+ <=> Ubiquinol + NAD+ + 4 H+ (R11945, EC 7.1.1.2). Catalysed by NADH-quinone oxidoreductase subunit A: nuoA (PPGU19_022760); NADH-quinone oxidoreductase subunit D: nuoD (PPGU19_022730); NADH-quinone oxidoreductase subunit F: nuoF (PPGU19_022710); NADH-quinone oxidoreductase subunit H: nuoH (PPGU19_022690); NADH-quinone oxidoreductase subunit I: nuoI (PPGU19_022680); NADH-quinone oxidoreductase subunit J: nuoJ (PPGU19_022670); NADH-quinone oxidoreductase subunit L: nuoL (PPGU19_022650); NADH-quinone oxidoreductase subunit M: nuoM_1 (PPGU19_022640), nuoM_2 (PPGU19_051790); NADH-quinone oxidoreductase subunit N: nuoN (PPGU19_022630).

[Other genes on the map]
petB (PPGU19_031190): ubiquinol-cytochrome c reductase cytochrome b subunit [K00412]
petC (PPGU19_031180): ubiquinol-cytochrome c reductase cytochrome c1 subunit [K00413]
ppk (PPGU19_010490): polyphosphate kinase [K00937; EC 2.7.4.1]
atpE_1 (PPGU19_034270): F-type H+-transporting ATPase subunit c [K02110]
atpE-1 (PPGU19_076280): F-type H+-transporting ATPase subunit c [K02110]
atpE_2 (PPGU19_093960): F-type H+-transporting ATPase subunit c [K02110]
atpA1 (PPGU19_034240): F-type H+/Na+-transporting ATPase subunit alpha [K02111; EC 7.1.2.2, 7.2.2.1]
atpA2 (PPGU19_093940): F-type H+/Na+-transporting ATPase subunit alpha [K02111; EC 7.1.2.2, 7.2.2.1]
atpD1 (PPGU19_034220): F-type H+/Na+-transporting ATPase subunit beta [K02112; EC 7.1.2.2, 7.2.2.1]
atpC (PPGU19_034210): F-type H+-transporting ATPase subunit epsilon [K02114]
atpC-2 (PPGU19_094000): F-type H+-transporting ATPase subunit epsilon [K02114]
ctaB (PPGU19_002990): heme o synthase [K02257; EC 2.5.1.141]
cyoB_1 (PPGU19_047230): cytochrome o ubiquinol oxidase subunit I [K02298; EC 7.1.1.3]
cyoB_2 (PPGU19_051750): cytochrome o ubiquinol oxidase subunit I [K02298; EC 7.1.1.3]
cyoB_3 (PPGU19_060220): cytochrome o ubiquinol oxidase subunit I [K02298; EC 7.1.1.3]

[Modules complete in this genome]
NADH:quinone oxidoreductase, prokaryotes (M00144)
Succinate dehydrogenase, prokaryotes (M00149)
Cytochrome bc1 complex respiratory unit (M00151)
F-type ATPase, prokaryotes and chloroplasts (M00157)
